1580.66 (emmamglass/ProbioticsAndWomensHealth): Glycolysis / Gluconeogenesis
Organism: Levilactobacillus brevis
23 reactions and 46 genes.
The model file names no subsystems; reactions are grouped by the subsystem or pathway that their identifiers have in BiGG, VMH, KEGG or MetaCyc, so a group may be only a fragment of its pathway.
Gene identifiers with a prefix, such as lbk:LVISKB_0974, appear to be sequence matches in KEGG and can belong to other species.

1. ATP:alpha-D-glucose 6-phosphotransferase (rxn38359_c), EC 2.7.1.1, 2.7.1.2
   ATP + ALPHA-D-GLUCOSE ⇌ 6-O-phosphonato-alpha-D-glucopyranose + ADP + H+  (cytosol)
   Genes: lbk:LVISKB_0974 or aqt:FN924_15425 or ljo:LJ_0195 or vil:CFK37_10350 or pbj:VN24_22950 or lbk:LVISKB_2108 or byi:BYI23_A007240

2. RXN-6182 (rxn38399_c), EC 5.3.1.9
   6-O-phosphonato-alpha-D-glucopyranose ⇌ 6-O-phosphonato-beta-D-fructofuranose  (cytosol)
   Genes: lbr:LVIS_1312 or eio:H9L01_02140

3. Phosphoglucomutase (rxn33867_c), EC 5.4.2.2, 5.4.2.5
   Glucose-1-phosphate ⇌ D-glucose-6-phosphate  (cytosol)
   Genes: scou:SCORR_v1c07590 or lbr:LVIS_1907

4. Glucose-6-Phosphate Isomerase (rxn34220_c), EC 5.1.3.15, 5.3.1.9
   D-glucose-6-phosphate ⇌ beta-D-Glucose 6-phosphate  (cytosol)
   Genes: lbr:LVIS_1312 or eio:H9L01_02140

5. Glucokinase (rxn33404_c), EC 2.7.1.1, 2.7.1.2
   ATP + beta-D-Glucose ⇌ ADP + H+ + beta-D-Glucose 6-phosphate  (cytosol)
   Genes: lbk:LVISKB_0974 or aqt:FN924_15425 or ljo:LJ_0195 or vil:CFK37_10350 or pbj:VN24_22950 or lbk:LVISKB_2108 or byi:BYI23_A007240

6. Glucose-6-Phosphate Isomerase (rxn33486_c), EC 5.3.1.9
   beta-D-Glucose 6-phosphate ⇌ D-fructose-6-phosphate  (cytosol)
   Genes: lbr:LVIS_1312 or eio:H9L01_02140

7. Salicin 6-phosphate glucohydrolase (rxn03482_c), EC 3.2.1.86
   Salicin-6P + H2O ⇌ Saligenin + beta-D-Glucose 6-phosphate  (cytosol)
   Genes: lbr:LVIS_0465 or sof:NCTC11214_02786

8. Arbutin 6-phosphate glucohydrolase (rxn03481_c), EC 3.2.1.86
   Arbutin-6P + H2O ⇌ Quinol + beta-D-Glucose 6-phosphate  (cytosol)
   Genes: lbr:LVIS_0465 or sof:NCTC11214_02786

9. 2-Phospho-D-glycerate 2,3-phosphomutase (rxn35234_c), EC 5.4.2.1, 5.4.2.11, 5.4.2.12
   3-Phosphoglycerate ⇌ 2-Phospho-D-glycerate  (cytosol)
   Genes: lfc:LFE_1998 or lbr:LVIS_2042 or lbr:LVIS_0570 or gvi:gll1875 or acq:AM609_07405

10. 14-3-2-protein (rxn37953_c), EC 4.2.1.11
   2-Phospho-D-glycerate ⇌ Phosphoenolpyruvate + H2O  (cytosol)
   Genes: lbr:LVIS_0664 or pfla:Pflav_081640

11. ATP:pyruvate 2-O-phosphotransferase (rxn35242_c), EC 2.7.1.40
   ADP + Phosphoenolpyruvate + H+ ⇌ ATP + Pyruvate  (cytosol)
   Genes: lbr:LVIS_0765

12. pyruvate dehydrogenase E1 component alpha subunit (rxn31361_c), EC 1.2.4.1, 2.2.1.6, 4.1.1.1
   Pyruvate + TPP + H+ → CO2 + 2-Hydroxyethyl-ThPP  (cytosol)
   Genes: lbk:LVISKB_0496 or lbr:LVIS_1409 or lbr:LVIS_1410

13. 2-(alpha-Hydroxyethyl)thiamine diphosphate:lipoamide (rxn34254_c), EC 1.2.4.1
   Lipoamide + 2-Hydroxyethyl-ThPP ⇌ TPP + S-Acetyldihydrolipoamide  (cytosol)
   Genes: lbr:LVIS_1409 or lbr:LVIS_1410

14. DIHYDLIPACETRANS-RXN (rxn38077_c), EC 2.3.1.12
   Acetyl-CoA + Dihydrolipoamide ⇌ S-Acetyldihydrolipoamide + CoA  (cytosol)
   Genes: lbk:LVISKB_1353

15. (S)-Lactate:NAD+ oxidoreductase (rxn34240_c), EC 1.1.1.27
   NAD + L-Lactate ⇌ NADH + Pyruvate + H+  (cytosol)
   Genes: lbr:LVIS_0514 or lbk:LVISKB_1351

16. Enzyme N6-(Dihydrolipoyl)Lysine:Nad+ Oxidoreductase; Dihydrolipoyl Dehydrogenase (rxn31329_c), EC 1.8.1.4
   Dihydrolipoamide-E + NAD ⇌ Enzyme N6-(lipoyl)lysine + NADH + H+  (cytosol)
   Genes: lbr:LVIS_1407

17. ALCOHOL-DEHYDROG-RXN (rxn38034_c), EC 1.1.1.1, 1.1.1.71
   Ethanol + NAD ⇌ Acetaldehyde + NADH + H+  (cytosol)
   Genes: lbk:LVISKB_0260 or lbr:LVIS_0119 or lre:Lreu_1589 or lpj:JDM1_0090 or lbr:LVIS_1019 or lca:LSEI_2787 or spei:EHW89_08225 or reh:H16_B1699

18. Aldehyde Dehydrogenase, Putative (Aldh) (rxn31362_c), EC 1.2.1.3, 1.2.1.5
   H2O + NAD + Acetaldehyde ⇌ NADH + Acetate + 2 H+  (cytosol)
   Genes: bxe:Bxe_A0172

19. Acetyl-Coa Synthetase (rxn30338_c), EC 6.2.1.1
   ATP + CoA + Acetate → PPi + AMP + Acetyl-CoA + H+  (cytosol)
   Genes: lok:Loa_02491

20. Aldose 1-epimerase (rxn34185_c), EC 5.1.3.3
   D-Glucose ⇌ beta-D-Glucose  (cytosol)
   Genes: synp:Syn7502_02178 or bvo:Pan97_34940 or lbk:LVISKB_0373 or lbr:LVIS_1908

21. 3-PGK (rxn38257_c), EC 2.7.2.3
   ATP + 3-Phosphoglycerate ⇌ 1,3-Bisphospho-D-glycerate + ADP  (cytosol)
   Genes: dsd:GD606_04755 or lbr:LVIS_0662

22. 3-phosphoglyceraldehyde dehydrogenase (rxn38113_c), EC 1.2.1.12, 1.2.1.59
   NAD + Phosphate + Glyceraldehyde3-phosphate ⇌ NADH + H+ + 1,3-Bisphospho-D-glycerate  (cytosol)
   Genes: lbr:LVIS_0661

23. Triosephosphate Isomerase (rxn33035_c), EC 5.3.1.1
   Glyceraldehyde3-phosphate ⇌ Glycerone-phosphate  (cytosol)
   Genes: lbk:LVISKB_0673

Genes: lbr:LVIS_0664, pfla:Pflav_081640, lbk:LVISKB_0974, aqt:FN924_15425, ljo:LJ_0195, vil:CFK37_10350, pbj:VN24_22950, lbk:LVISKB_2108, byi:BYI23_A007240, scou:SCORR_v1c07590, lbr:LVIS_1907, lfc:LFE_1998, lbr:LVIS_2042, lbr:LVIS_0570, gvi:gll1875, acq:AM609_07405, lbr:LVIS_1407, lbr:LVIS_1312, eio:H9L01_02140, lbk:LVISKB_0260, lbr:LVIS_0119, lre:Lreu_1589, lpj:JDM1_0090, lbr:LVIS_1019, lca:LSEI_2787, spei:EHW89_08225, reh:H16_B1699, synp:Syn7502_02178, bvo:Pan97_34940, lbk:LVISKB_0373, lbr:LVIS_1908, dsd:GD606_04755, lbr:LVIS_0662, lbk:LVISKB_0673, lok:Loa_02491, lbk:LVISKB_1353, lbk:LVISKB_0496, lbr:LVIS_1409, lbr:LVIS_1410, lbr:LVIS_0765, lbr:LVIS_0661, lbr:LVIS_0514, lbk:LVISKB_1351, lbr:LVIS_0465, sof:NCTC11214_02786, bxe:Bxe_A0172